A KEGG organism pathway
Organism: Oleispira antarctica (Prokaryotes > Bacteria > other Gammaproteobacteria > Oleispira) (part 2 of 2)
Genes are placed on KEGG's reference pathway by orthology. The organism may not use every step.

Further reactions
L-Glutamyl-tRNA(Glu) <=> (S)-4-Amino-5-oxopentanoate. L-Glutamyl-tRNA(Glu) + NADPH + H+ <=> (S)-4-Amino-5-oxopentanoate + tRNA(Glu) + NADP+ (R04109, EC 1.2.1.70). Catalysed by glutamyl-tRNA reductase: hemA (OLEAN_C04820).
(S)-4-Amino-5-oxopentanoate <=> 5-Aminolevulinate. 5-Aminolevulinate <=> (S)-4-Amino-5-oxopentanoate (R02272, EC 5.4.3.8). Catalysed by glutamate-1-semialdehyde 2,1-aminomutase: hemL (OLEAN_C01970), hemL (OLEAN_C02150).
5-Aminolevulinate <=> Porphobilinogen. 2 5-Aminolevulinate <=> Porphobilinogen + 2 H2O (R00036, EC 4.2.1.24). Catalysed by porphobilinogen synthase: hemB (OLEAN_C00640).
Porphobilinogen <=> Hydroxymethylbilane. 4 Porphobilinogen + H2O <=> Hydroxymethylbilane + 4 Ammonia (R00084, EC 2.5.1.61). Catalysed by hydroxymethylbilane synthase: hemC (OLEAN_C37010).
Hydroxymethylbilane <=> Uroporphyrinogen III. Hydroxymethylbilane <=> Uroporphyrinogen III + H2O (R03165, EC 4.2.1.75). Catalysed by uroporphyrinogen-III synthase: hemD (OLEAN_C37000).
Uroporphyrinogen III <=> Precorrin 2. 2 S-Adenosyl-L-methionine + Uroporphyrinogen III <=> 2 S-Adenosyl-L-homocysteine + Precorrin 2 (R03194, EC 2.1.1.107). Catalysed by uroporphyrin-III C-methyltransferase / precorrin-2 dehydrogenase / sirohydrochlorin ferrochelatase: cysG (OLEAN_C18750); uroporphyrin-III C-methyltransferase: cysG (OLEAN_C22260), nirE (OLEAN_C30650); uroporphyrin-III C-methyltransferase: OLEAN_C36990.
Precorrin 2 <=> Sirohydrochlorin. Precorrin 2 + NAD+ <=> Sirohydrochlorin + NADH + H+ (R03947, EC 1.3.1.76). Catalysed by uroporphyrin-III C-methyltransferase / precorrin-2 dehydrogenase / sirohydrochlorin ferrochelatase: cysG.
Isocitrate <=> Glyoxylate. Isocitrate <=> Succinate + Glyoxylate (R00479, EC 4.1.3.1). Catalysed by isocitrate/methylisocitrate lyase: icl (OLEAN_C12850).
3-Phospho-D-glycerate <=> 3-Phosphonooxypyruvate. 3-Phospho-D-glycerate + NAD+ <=> 3-Phosphonooxypyruvate + NADH + H+ (R01513, EC 1.1.1.95). Catalysed by D-3-phosphoglycerate dehydrogenase / 2-oxoglutarate reductase: serA (OLEAN_C35870).
D-Ribose 5-phosphate <=> 5-Phospho-alpha-D-ribose 1-diphosphate. ATP + D-Ribose 5-phosphate <=> AMP + 5-Phospho-alpha-D-ribose 1-diphosphate (R01049, EC 2.7.6.1). Catalysed by ribose-phosphate pyrophosphokinase: prsA (OLEAN_C04780), prsA (OLEAN_C07610).
Glutaconyl-1-CoA <=> Crotonoyl-CoA. Glutaconyl-1-CoA <=> Crotonoyl-CoA + CO2 (R03028, EC 1.3.8.6, 7.2.4.5). Catalysed by carboxybiotin decarboxylase: oadB (OLEAN_C28130).
L-Serine <=> O-Acetyl-L-serine. L-Serine + Acetyl-CoA <=> O-Acetyl-L-serine + CoA (R00586, EC 2.3.1.30). Catalysed by serine O-acetyltransferase: OLEAN_C14840.
Hydrogen sulfide + O-Acetyl-L-serine <=> Acetate + L-Cysteine. O-Acetyl-L-serine + Hydrogen sulfide <=> L-Cysteine + Acetate (R00897, EC 2.5.1.47). Catalysed by cysteine synthase: cysK (OLEAN_C23390).
L-Serine <=> 5,10-Methylenetetrahydromethanopterin. L-Serine + 5,6,7,8-Tetrahydromethanopterin <=> 5,10-Methylenetetrahydromethanopterin + Glycine + H2O (R09099, EC 2.1.2.1). Catalysed by glycine hydroxymethyltransferase: glyA.
2-Phospho-D-glycerate <=> 3-Phospho-D-glycerate (R01518, EC 5.4.2.12). Catalysed by 2,3-bisphosphoglycerate-independent phosphoglycerate mutase: gpm (OLEAN_C03520).
alpha-D-Glucose 6-phosphate <=> beta-D-Fructose 6-phosphate (R02740, EC 5.3.1.9). Catalysed by glucose-6-phosphate isomerase: pgi.
4-Hydroxybenzoate <=> Phenol. 4-Hydroxybenzoate <=> Phenol + CO2 (R01238, EC 4.1.1.61). Catalysed by flavin prenyltransferase: ubiD (OLEAN_C05170).
S-(Hydroxymethyl)glutathione <=> S-Formylglutathione. S-(Hydroxymethyl)glutathione + NAD+ <=> S-Formylglutathione + NADH + H+ (R06983, EC 1.1.1.284). Catalysed by S-(hydroxymethyl)glutathione dehydrogenase / alcohol dehydrogenase: OLEAN_C09740, OLEAN_C26990.
S-Formylglutathione <=> Formate. S-Formylglutathione + H2O <=> Formate + Glutathione (R00527, EC 3.1.2.12). Catalysed by S-formylglutathione hydrolase: OLEAN_C09750.
L-Aspartate 4-semialdehyde <=> (2S,4S)-4-Hydroxy-2,3,4,5-tetrahydrodipicolinate. L-Aspartate 4-semialdehyde + Pyruvate <=> (2S,4S)-4-Hydroxy-2,3,4,5-tetrahydrodipicolinate + H2O (R10147, EC 4.3.3.7). Catalysed by 4-hydroxy-tetrahydrodipicolinate synthase: dapA (OLEAN_C25260).
3-Hydroxypimeloyl-CoA <=> 3-Oxopimeloyl-CoA. 3-Hydroxypimeloyl-CoA + NAD+ <=> 3-Oxopimeloyl-CoA + NADH + H+ (R05305, EC 1.1.1.35). Catalysed by 3-hydroxyacyl-CoA dehydrogenase / enoyl-CoA hydratase / 3-hydroxybutyryl-CoA epimerase: OLEAN_C32540; 3-hydroxyacyl-CoA dehydrogenase / enoyl-CoA hydratase / 3-hydroxybutyryl-CoA epimerase / enoyl-CoA isomerase: OLEAN_C14270.
3-Oxopimeloyl-CoA <=> Glutaryl-CoA. 3-Oxopimeloyl-CoA + CoA <=> Glutaryl-CoA + Acetyl-CoA (R05586, EC 2.3.1.16). Catalysed by acetyl-CoA acyltransferase: fadA.
Xanthine <=> Urate. Xanthine + NAD+ + H2O <=> Urate + NADH + H+ (R02103, EC 1.17.1.4). Catalysed by xanthine dehydrogenase small subunit: xdhA (OLEAN_C32680); xanthine dehydrogenase large subunit: xdhB (OLEAN_C32670).
5-Hydroxyisourate <=> 5-Hydroxy-2-oxo-4-ureido-2,5-dihydro-1H-imidazole-5-carboxylate. 5-Hydroxyisourate + H2O <=> 5-Hydroxy-2-oxo-4-ureido-2,5-dihydro-1H-imidazole-5-carboxylate (R06601, EC 3.5.2.17). Catalysed by 5-hydroxyisourate hydrolase: OLEAN_C32630.
5-Hydroxy-2-oxo-4-ureido-2,5-dihydro-1H-imidazole-5-carboxylate <=> (S)-Allantoin. 5-Hydroxy-2-oxo-4-ureido-2,5-dihydro-1H-imidazole-5-carboxylate <=> (S)-Allantoin + CO2 (R06604, EC 4.1.1.97). Catalysed by 2-oxo-4-hydroxy-4-carboxy-5-ureidoimidazoline decarboxylase: OLEAN_C32640.
(S)-Allantoin <=> Allantoate. (S)-Allantoin + H2O <=> Allantoate (R02425, EC 3.5.2.5). Catalysed by allantoinase: cda1 (OLEAN_C32000).
Allantoate <=> (S)-Ureidoglycolate + Urea. Allantoate + H2O <=> (S)-Ureidoglycolate + Urea (R02422, EC 3.5.3.4). Catalysed by allantoicase: alc (OLEAN_C32650).
Urea <=> HCO3- + Ammonia. Urea + 2 H2O <=> HCO3- + 2 Ammonia (R13420, EC 3.5.1.5). Catalysed by urease subunit alpha: ureC (OLEAN_C37260); urease subunit beta: ureB (OLEAN_C37270); urease subunit gamma: ureA (OLEAN_C37280).
Ammonia <=> L-Glutamine. ATP + L-Glutamate + Ammonia <=> ADP + Orthophosphate + L-Glutamine (R00253, EC 6.3.1.2). Catalysed by glutamine synthetase: glnA (OLEAN_C01180).
Acrylic acid <=> Acrylamide. Acrylic acid + Ammonia <=> Acrylamide + H2O (R05551, EC 3.5.1.4). Catalysed by amidase: amiC (OLEAN_C15600), nylA (OLEAN_C28670).
3'-Phosphoadenylyl sulfate <=> Adenylyl sulfate. 3'-Phosphoadenylyl sulfate + H2O <=> Adenylyl sulfate + Orthophosphate (R00508, EC 3.1.3.7). Catalysed by 3'(2'), 5'-bisphosphate nucleotidase: OLEAN_C19560.
O-Succinyl-L-homoserine + Hydrogen sulfide <=> L-Homocysteine + Succinate (R01288, EC 2.5.1.-). Catalysed by O-succinylhomoserine sulfhydrylase: metZ (OLEAN_C18520).
Thiosulfate <=> Sulfite. Thiosulfate + Cyanide ion <=> Sulfite + Thiocyanate (R01931, EC 2.8.1.1). Catalysed by thiosulfate/3-mercaptopyruvate sulfurtransferase: OLEAN_C35110; thiosulfate sulfurtransferase: OLEAN_C09010; thiosulfate sulfurtransferase: OLEAN_C18360.
Carbamoyl phosphate <=> Ammonia + CO2. ATP + Ammonia + HCO3- <=> ADP + Carbamoyl phosphate + H2O (R00150, EC 2.7.2.2). Catalysed by carbamate kinase: arcC (OLEAN_C23890).
D-Glucose 1-phosphate <=> UDP-glucose. UTP + D-Glucose 1-phosphate <=> Diphosphate + UDP-glucose (R00289, EC 2.7.7.9). Catalysed by UTP--glucose-1-phosphate uridylyltransferase: galU (OLEAN_C19630), galU (OLEAN_C25170).
UDP-glucose <=> UDP-glucuronate. UDP-glucose + H2O + 2 NAD+ <=> UDP-glucuronate + 2 NADH + 2 H+ (R00286, EC 1.1.1.22). Catalysed by UDPglucose 6-dehydrogenase: OLEAN_C14000, ugd (OLEAN_C18990).
O-Phospho-L-serine <=> L-Serine. O-Phospho-L-serine + H2O <=> L-Serine + Orthophosphate (R00582, EC 3.1.3.3). Catalysed by phosphoserine phosphatase: serB (OLEAN_C35810); phosphoserine / homoserine phosphotransferase: OLEAN_C20230.
Ethanol <=> Acetaldehyde. Ethanol + NADP+ <=> Acetaldehyde + NADPH + H+ (R00746, EC 1.1.1.2). Catalysed by alcohol/geraniol dehydrogenase (NADP+): OLEAN_C03110.
Ethanol <=> Acetaldehyde. Ethanol + NAD+ <=> Acetaldehyde + NADH + H+ (R00754, EC 1.1.1.1). Catalysed by S-(hydroxymethyl)glutathione dehydrogenase / alcohol dehydrogenase: OLEAN_C09740, OLEAN_C26990; alcohol dehydrogenase: eutG (OLEAN_C11360).
D-Fructose 1-phosphate <=> Glycerone phosphate. D-Fructose 1-phosphate <=> Glycerone phosphate + D-Glyceraldehyde (R02568, EC 4.1.2.13). Catalysed by fructose-bisphosphate aldolase, class II: fba.
D-Glucose 1-phosphate <=> alpha-D-Glucose 6-phosphate (R00959, EC 5.4.2.2). Catalysed by phosphomannomutase / phosphoglucomutase: manB (OLEAN_C38520).
Pyridoxamine <=> Pyridoxal. Pyridoxamine + H2O + Oxygen <=> Pyridoxal + Ammonia + Hydrogen peroxide (R01710, EC 1.4.3.5). Catalysed by pyridoxamine 5'-phosphate oxidase: pdxH (OLEAN_C22420).
Pyridoxine <=> Pyridoxal. Pyridoxine + Oxygen <=> Pyridoxal + Hydrogen peroxide (R01711, EC 1.4.3.5). Catalysed by pyridoxamine 5'-phosphate oxidase: pdxH.
L-Homoserine <=> O-Phospho-L-homoserine. ATP + L-Homoserine <=> ADP + O-Phospho-L-homoserine (R01771, EC 2.7.1.39). Catalysed by phosphoserine / homoserine phosphotransferase: OLEAN_C20230; homoserine kinase type II: thrB (OLEAN_C00360).
O-Phospho-L-homoserine <=> L-Threonine. O-Phospho-L-homoserine + H2O <=> L-Threonine + Orthophosphate (R01466, EC 4.2.3.1). Catalysed by threonine synthase: thrC (OLEAN_C25670).
L-Homoserine <=> L-Aspartate 4-semialdehyde. L-Homoserine + NAD+ <=> L-Aspartate 4-semialdehyde + NADH + H+ (R01773, EC 1.1.1.3). Catalysed by homoserine dehydrogenase: OLEAN_C25680.
L-Homoserine <=> L-Aspartate 4-semialdehyde. L-Homoserine + NADP+ <=> L-Aspartate 4-semialdehyde + NADPH + H+ (R01775, EC 1.1.1.3). Catalysed by homoserine dehydrogenase: OLEAN_C25680.
L-Homoserine <=> O-Succinyl-L-homoserine. Succinyl-CoA + L-Homoserine <=> CoA + O-Succinyl-L-homoserine (R01777, EC 2.3.1.46). Catalysed by homoserine O-acetyltransferase/O-succinyltransferase: metX (OLEAN_C00750).
Testosterone <=> Androstenedione. Testosterone + NAD+ <=> Androstenedione + NADH + H+ (R01836, EC 1.1.1.51). Catalysed by 3(or 17)beta-hydroxysteroid dehydrogenase: OLEAN_C32440.
Testosterone <=> Androstenedione. Testosterone + NADP+ <=> Androstenedione + NADPH + H+ (R01838, EC 1.1.1.51). Catalysed by 3(or 17)beta-hydroxysteroid dehydrogenase: OLEAN_C32440.
Trimethylamine N-oxide <=> Trimethylamine. Trimethylamine + 2 Ferricytochrome c + H2O <=> Trimethylamine N-oxide + 2 Ferrocytochrome c + 2 H+ (R02560, EC 1.7.2.3). Catalysed by trimethylamine-N-oxide reductase (cytochrome c): torA (OLEAN_C26830).
N-Succinyl-LL-2,6-diaminoheptanedioate <=> LL-2,6-Diaminoheptanedioate. N-Succinyl-LL-2,6-diaminoheptanedioate + H2O <=> Succinate + LL-2,6-Diaminoheptanedioate (R02734, EC 3.5.1.18). Catalysed by succinyl-diaminopimelate desuccinylase: argE (OLEAN_C30870).
LL-2,6-Diaminoheptanedioate <=> meso-2,6-Diaminoheptanedioate (R02735, EC 5.1.1.7). Catalysed by diaminopimelate epimerase: dapF (OLEAN_C37080).
meso-2,6-Diaminoheptanedioate <=> L-Lysine. meso-2,6-Diaminoheptanedioate <=> L-Lysine + CO2 (R00451, EC 4.1.1.20). Catalysed by diaminopimelate decarboxylase: OLEAN_C37070.
2-Carboxy-2,5-dihydro-5-oxofuran-2-acetate <=> 2-Oxo-2,3-dihydrofuran-5-acetate. 2-Carboxy-2,5-dihydro-5-oxofuran-2-acetate <=> 2-Oxo-2,3-dihydrofuran-5-acetate + CO2 (R03470, EC 4.1.1.44). Catalysed by 4-carboxymuconolactone decarboxylase: OLEAN_C34900.
Geraniol <=> Geranial. Geraniol + NADP+ <=> Geranial + NADPH + H+ (R03581, EC 1.1.1.183). Catalysed by alcohol/geraniol dehydrogenase (NADP+): OLEAN_C03110.
Geranoyl-CoA <=> 3-(4-Methylpent-3-en-1-yl)pent-2-enedioyl-CoA. ATP + Geranoyl-CoA + HCO3- <=> ADP + Orthophosphate + 3-(4-Methylpent-3-en-1-yl)pent-2-enedioyl-CoA (R03494, EC 6.4.1.5). Catalysed by geranyl-CoA carboxylase alpha subunit: OLEAN_C05760; geranyl-CoA carboxylase beta subunit: OLEAN_C05730.
3-(4-Methylpent-3-en-1-yl)pent-2-enedioyl-CoA <=> 3-Hydroxy-3-(4-methylpent-3-en-1-yl)glutaryl-CoA. 3-Hydroxy-3-(4-methylpent-3-en-1-yl)glutaryl-CoA <=> 3-(4-Methylpent-3-en-1-yl)pent-2-enedioyl-CoA + H2O (R03493, EC 4.2.1.57). Catalysed by isohexenylglutaconyl-CoA hydratase: ech (OLEAN_C05750).
7-Methyl-3-oxo-6-octenoyl-CoA <=> 5-Methylhex-4-enoyl-CoA + Acetyl-CoA. 7-Methyl-3-oxo-6-octenoyl-CoA + CoA <=> 5-Methylhex-4-enoyl-CoA + Acetyl-CoA (R08091, EC 2.3.1.16). Catalysed by acetyl-CoA acyltransferase: fadA.
(2E)-5-Methylhexa-2,4-dienoyl-CoA <=> 3-Hydroxy-5-methylhex-4-enoyl-CoA. (2E)-5-Methylhexa-2,4-dienoyl-CoA + H2O <=> 3-Hydroxy-5-methylhex-4-enoyl-CoA (R08093, EC 4.2.1.17). Catalysed by 3-hydroxyacyl-CoA dehydrogenase / enoyl-CoA hydratase / 3-hydroxybutyryl-CoA epimerase: OLEAN_C32540; 3-hydroxyacyl-CoA dehydrogenase / enoyl-CoA hydratase / 3-hydroxybutyryl-CoA epimerase / enoyl-CoA isomerase: OLEAN_C14270.
3-Hydroxy-5-methylhex-4-enoyl-CoA <=> 5-Methyl-3-oxo-4-hexenoyl-CoA. 3-Hydroxy-5-methylhex-4-enoyl-CoA + NAD+ <=> 5-Methyl-3-oxo-4-hexenoyl-CoA + NADH + H+ (R08094, EC 1.1.1.35). Catalysed by 3-hydroxyacyl-CoA dehydrogenase / enoyl-CoA hydratase / 3-hydroxybutyryl-CoA epimerase: OLEAN_C32540; 3-hydroxyacyl-CoA dehydrogenase / enoyl-CoA hydratase / 3-hydroxybutyryl-CoA epimerase / enoyl-CoA isomerase: OLEAN_C14270.
5-Methyl-3-oxo-4-hexenoyl-CoA <=> 3-Methylcrotonyl-CoA. 5-Methyl-3-oxo-4-hexenoyl-CoA + CoA <=> 3-Methylcrotonyl-CoA + Acetyl-CoA (R08095, EC 2.3.1.16). Catalysed by acetyl-CoA acyltransferase: fadA.
2-Aminoethylphosphonate <=> Phosphonoacetaldehyde. 2-Aminoethylphosphonate + Pyruvate <=> Phosphonoacetaldehyde + L-Alanine (R04152, EC 2.6.1.37). Catalysed by 2-aminoethylphosphonate-pyruvate transaminase: phnW (OLEAN_C33590).
O-Phospho-L-serine <=> 3-Phosphonooxypyruvate. O-Phospho-L-serine + 2-Oxoglutarate <=> 3-Phosphonooxypyruvate + L-Glutamate (R04173, EC 2.6.1.52). Catalysed by phosphoserine aminotransferase: serC (OLEAN_C13900).
2,3,4,5-Tetrahydrodipicolinate <=> (2S,4S)-4-Hydroxy-2,3,4,5-tetrahydrodipicolinate. 2,3,4,5-Tetrahydrodipicolinate + NAD+ + H2O <=> (2S,4S)-4-Hydroxy-2,3,4,5-tetrahydrodipicolinate + NADH + H+ (R04198, EC 1.17.1.8). Catalysed by 4-hydroxy-tetrahydrodipicolinate reductase: dapB (OLEAN_C06870).
2,3,4,5-Tetrahydrodipicolinate <=> (2S,4S)-4-Hydroxy-2,3,4,5-tetrahydrodipicolinate. 2,3,4,5-Tetrahydrodipicolinate + NADP+ + H2O <=> (2S,4S)-4-Hydroxy-2,3,4,5-tetrahydrodipicolinate + NADPH + H+ (R04199, EC 1.17.1.8). Catalysed by 4-hydroxy-tetrahydrodipicolinate reductase: dapB.
2,3,4,5-Tetrahydrodipicolinate <=> N-Succinyl-2-L-amino-6-oxoheptanedioate. Succinyl-CoA + 2,3,4,5-Tetrahydrodipicolinate + H2O <=> CoA + N-Succinyl-2-L-amino-6-oxoheptanedioate (R04365, EC 2.3.1.117). Catalysed by 2,3,4,5-tetrahydropyridine-2,6-dicarboxylate N-succinyltransferase: dapD (OLEAN_C29410).
N-Succinyl-LL-2,6-diaminoheptanedioate <=> N-Succinyl-2-L-amino-6-oxoheptanedioate. N-Succinyl-LL-2,6-diaminoheptanedioate + 2-Oxoglutarate <=> N-Succinyl-2-L-amino-6-oxoheptanedioate + L-Glutamate (R04475, EC 2.6.1.17). Catalysed by acetylornithine/N-succinyldiaminopimelate aminotransferase: OLEAN_C07410, argD (OLEAN_C12700); N-succinyldiaminopimelate aminotransferase: OLEAN_C09640.
1,2-Dichloroethane <=> 2-Chloroethanol. 1,2-Dichloroethane + H2O <=> 2-Chloroethanol + Hydrochloric acid (R05284, EC 3.8.1.5). Catalysed by haloalkane dehalogenase: dhmA (OLEAN_C34210).
trans-1,3-Dichloropropene <=> trans-3-Chloro-2-propene-1-ol. trans-1,3-Dichloropropene + H2O <=> trans-3-Chloro-2-propene-1-ol + Hydrochloric acid (R05367, EC 3.8.1.5). Catalysed by haloalkane dehalogenase: dhmA.
trans-3-Chloro-2-propene-1-ol <=> trans-3-Chloroallyl aldehyde. trans-3-Chloro-2-propene-1-ol + NAD+ <=> trans-3-Chloroallyl aldehyde + NADH + H+ (R05233, EC 1.1.1.1). Catalysed by S-(hydroxymethyl)glutathione dehydrogenase / alcohol dehydrogenase: OLEAN_C09740, OLEAN_C26990.
cis-1,3-Dichloropropene <=> cis-3-Chloro-2-propene-1-ol. cis-1,3-Dichloropropene + H2O <=> cis-3-Chloro-2-propene-1-ol + Hydrochloric acid (R05368, EC 3.8.1.5). Catalysed by haloalkane dehalogenase: dhmA.
cis-3-Chloro-2-propene-1-ol <=> cis-3-Chloroallyl aldehyde. cis-3-Chloro-2-propene-1-ol + NAD+ <=> cis-3-Chloroallyl aldehyde + NADH + H+ (R05234, EC 1.1.1.1). Catalysed by S-(hydroxymethyl)glutathione dehydrogenase / alcohol dehydrogenase: OLEAN_C09740, OLEAN_C26990.
1,3,4,6-Tetrachloro-1,4-cyclohexadiene <=> 2,4,5-Trichloro-2,5-cyclohexadiene-1-ol. 1,3,4,6-Tetrachloro-1,4-cyclohexadiene + H2O <=> 2,4,5-Trichloro-2,5-cyclohexadiene-1-ol + Hydrochloric acid (R05369, EC 3.8.1.5). Catalysed by haloalkane dehalogenase: dhmA.
2,4,5-Trichloro-2,5-cyclohexadiene-1-ol <=> 2,5-Dichloro-2,5-cyclohexadiene-1,4-diol. 2,4,5-Trichloro-2,5-cyclohexadiene-1-ol + H2O <=> 2,5-Dichloro-2,5-cyclohexadiene-1,4-diol + Hydrochloric acid (R05370, EC 3.8.1.5). Catalysed by haloalkane dehalogenase: dhmA.
Benzoylacetyl-CoA <=> Benzoyl-CoA. Benzoylacetyl-CoA + CoA <=> Benzoyl-CoA + Acetyl-CoA (R05506, EC 2.3.1.16). Catalysed by acetyl-CoA acyltransferase: fadA.
Trimethylamine N-oxide <=> Trimethylamine. Trimethylamine + NADPH + H+ + Oxygen <=> Trimethylamine N-oxide + NADP+ + H2O (R05623, EC 1.14.13.148). Catalysed by trimethylamine monooxygenase: OLEAN_C17270.
1-Hydroxymethylnaphthalene <=> 1-Naphthaldehyde. 1-Hydroxymethylnaphthalene + NAD+ <=> 1-Naphthaldehyde + NADH + H+ (R06917, EC 1.1.1.1). Catalysed by S-(hydroxymethyl)glutathione dehydrogenase / alcohol dehydrogenase: OLEAN_C09740, OLEAN_C26990.
(2-Naphthyl)methanol <=> 2-Naphthaldehyde. (2-Naphthyl)methanol + NAD+ <=> 2-Naphthaldehyde + NADH + H+ (R06927, EC 1.1.1.1). Catalysed by S-(hydroxymethyl)glutathione dehydrogenase / alcohol dehydrogenase: OLEAN_C09740, OLEAN_C26990.
2-Phenylacetamide <=> Phenylacetic acid. 2-Phenylacetamide + H2O <=> Phenylacetic acid + Ammonia (R02540, EC 3.5.1.4). Catalysed by amidase: amiC, nylA.
beta-1,2,3,4,5,6-Hexachlorocyclohexane <=> beta-2,3,4,5,6-Pentachlorocyclohexanol. beta-1,2,3,4,5,6-Hexachlorocyclohexane + H2O <=> beta-2,3,4,5,6-Pentachlorocyclohexanol + Hydrochloric acid (R07669, EC 3.8.1.5). Catalysed by haloalkane dehalogenase: dhmA.
beta-2,3,4,5,6-Pentachlorocyclohexanol <=> beta-2,3,5,6-Tetrachloro-1,4-cyclohexanediol. beta-2,3,4,5,6-Pentachlorocyclohexanol + H2O <=> beta-2,3,5,6-Tetrachloro-1,4-cyclohexanediol + Hydrochloric acid (R07670, EC 3.8.1.5). Catalysed by haloalkane dehalogenase: dhmA.
Thiobenzamide <=> Thiobenzamide S-oxide. Thiobenzamide + Oxygen + NADPH + H+ <=> Thiobenzamide S-oxide + NADP+ + H2O (R07836, EC 1.14.13.-). Catalysed by monooxygenase: OLEAN_C10660, OLEAN_C11570.
Thiobenzamide S-oxide <=> Thiobenzamide S,S-dioxide. Thiobenzamide S-oxide + NADPH + H+ + Oxygen <=> Thiobenzamide S,S-dioxide + NADP+ + H2O (R07837, EC 1.14.13.-). Catalysed by monooxygenase: OLEAN_C10660, OLEAN_C11570.
Benzamide <=> Benzoate. Benzamide + H2O <=> Benzoate + Ammonia (R05590, EC 3.5.1.4). Catalysed by amidase: amiC, nylA.
Trinitrotoluene <=> 4-Hydroxylamino-2,6-dinitrotoluene. Trinitrotoluene + 2 NADPH + 2 H+ <=> 4-Hydroxylamino-2,6-dinitrotoluene + 2 NADP+ + H2O (R08014, EC 1.-.-.-). Catalysed by N-ethylmaleimide reductase: OLEAN_C07470.
Trinitrotoluene <=> 4-Hydroxylamino-2,6-dinitrotoluene. Trinitrotoluene + 2 NADH + 2 H+ <=> 4-Hydroxylamino-2,6-dinitrotoluene + 2 NAD+ + H2O (R08017, EC 1.-.-.-). Catalysed by N-ethylmaleimide reductase: OLEAN_C07470.
Trinitrotoluene <=> 2-Hydroxylamino-4,6-dinitrotoluene. Trinitrotoluene + 2 NADH + 2 H+ <=> 2-Hydroxylamino-4,6-dinitrotoluene + 2 NAD+ + H2O (R08042, EC 1.-.-.-). Catalysed by N-ethylmaleimide reductase: OLEAN_C07470.
Nerol <=> cis-Citral. Nerol + NADP+ <=> cis-Citral + NADPH + H+ (R08083, EC 1.1.1.183). Catalysed by alcohol/geraniol dehydrogenase (NADP+): OLEAN_C03110.
Links (R)-(+)-Citronellal and Citronellate. (R)-(+)-Citronellal + NAD+ + H2O <=> Citronellate + NADH + H+ (R08087, EC 1.2.1.-). Catalysed by citronellol/citronellal dehydrogenase: OLEAN_C05770.
Citronellyl-CoA <=> Geranoyl-CoA. Citronellyl-CoA + Acceptor <=> Geranoyl-CoA + Reduced acceptor (R08089, EC 1.3.99.-). Catalysed by citronellyl-CoA dehydrogenase: OLEAN_C05740.
Links (S)-(-)-Citronellal and Citronellate. (S)-(-)-Citronellal + NAD+ + H2O <=> Citronellate + NADH + H+ (R08096, EC 1.2.1.-). Catalysed by citronellol/citronellal dehydrogenase: OLEAN_C05770.
Epiandrosterone <=> 5alpha-Androstane-3,17-dione. Epiandrosterone + NAD+ <=> 5alpha-Androstane-3,17-dione + NADH + H+ (R09956, EC 1.1.1.51). Catalysed by 3(or 17)beta-hydroxysteroid dehydrogenase: OLEAN_C32440.
Dehydroepiandrosterone <=> 5-Androstene-3,17-dione. Dehydroepiandrosterone + NAD+ <=> 5-Androstene-3,17-dione + NADH + H+ (R09957, EC 1.1.1.51). Catalysed by 3(or 17)beta-hydroxysteroid dehydrogenase: OLEAN_C32440.
Links beta-Citronellol and (R)-(+)-Citronellal. beta-Citronellol + NAD+ <=> (R)-(+)-Citronellal + NADH + H+ (R10125, EC 1.1.1.-). Catalysed by citronellol/citronellal dehydrogenase: OLEAN_C05770.
Links (-)-Citronellol and (S)-(-)-Citronellal. (-)-Citronellol + NAD+ <=> (S)-(-)-Citronellal + NADH + H+ (R10126, EC 1.1.1.-). Catalysed by citronellol/citronellal dehydrogenase: OLEAN_C05770.
3,24-Dioxocholest-4-en-26-oyl-CoA <=> 3-Oxochol-4-en-24-oyl-CoA. 3,24-Dioxocholest-4-en-26-oyl-CoA + CoA <=> 3-Oxochol-4-en-24-oyl-CoA + Propanoyl-CoA (R13467, EC 2.3.1.16). Catalysed by acetyl-CoA acyltransferase: fadA.
3,22-Dioxochol-4-en-24-oyl-CoA <=> 3-Oxopregnene-20-carboxyl-CoA. 3,22-Dioxochol-4-en-24-oyl-CoA + CoA <=> 3-Oxopregnene-20-carboxyl-CoA + Acetyl-CoA (R13471, EC 2.3.1.16). Catalysed by acetyl-CoA acyltransferase: fadA.
3-[(3aS,4S,5R,7aS)-5-Hydroxy-7a-methyl-1-oxooctahydro-1H-inden-4-yl]-3-oxopropanoyl-CoA <=> (3aS,4S,5R,7aS)-5-Hydroxy-7a-methyl-1-oxooctahydro-1H-indene-4-carboxyl-CoA + Acetyl-CoA. 3-[(3aS,4S,5R,7aS)-5-Hydroxy-7a-methyl-1-oxooctahydro-1H-inden-4-yl]-3-oxopropanoyl-CoA + CoA <=> (3aS,4S,5R,7aS)-5-Hydroxy-7a-methyl-1-oxooctahydro-1H-indene-4-carboxyl-CoA + Acetyl-CoA (R13479, EC 2.3.1.16). Catalysed by acetyl-CoA acyltransferase: fadA.
9-Carboxy-6-methyl-3,7-dioxononanoyl-CoA <=> 7-Carboxy-4-methyl-5-oxoheptanoyl-CoA. 9-Carboxy-6-methyl-3,7-dioxononanoyl-CoA + CoA <=> 7-Carboxy-4-methyl-5-oxoheptanoyl-CoA + Acetyl-CoA (R13483, EC 2.3.1.16). Catalysed by acetyl-CoA acyltransferase: fadA.

Other genes on the map
torC (OLEAN_C26840): Trimethylamine-N-oxide reductase c-type cytochrome TorC [K03532]
torD (OLEAN_C26820): Chaperone protein TorD [K03533]

Name of this pathway: Microbial metabolism in diverse environments - Oleispira antarctica
KEGG pathway oai01120

Modules complete in this genome
Ectoine biosynthesis, aspartate => ectoine (M00033)
Pentose phosphate pathway, non-oxidative phase, fructose-6P => ribose-5P (M00007)
Entner-Doudoroff pathway, glucose-6P => glyceraldehyde-3P + pyruvate (M00008)
Assimilatory sulfate reduction, sulfate => H2S (M00176)
Denitrification, nitrate => nitrogen (M00529)
Dissimilatory nitrate reduction, nitrate => ammonia (M00530)
Phosphate acetyltransferase-acetate kinase pathway, acetyl-CoA => acetate (M00579)
